One subsystem of JX_bin_13_pep (JianfengLiu1/Biohydrogen_GEMs_iMeta), a genome-scale metabolic model of an organism or community that the file does not name: 3 reactions and 2 genes.
The model file names no subsystems; reactions are grouped by the subsystem or pathway that their identifiers have in BiGG, VMH, KEGG or MetaCyc, so a group may be only a fragment of its pathway.

1. L-aspartate oxidase, EC 1.4.1.21
   L-Aspartate + Nicotinamide adenine dinucleotide → 2 H+ + Iminoaspartate + Nicotinamide adenine dinucleotide - reduced  (cytosol)
   Genes: JX_bin_13_GM000480
   Rhea 42440, 42441; KEGG R07410; MetaNetX MNXR96089

2. L-aspartate oxidase, EC 1.4.1.21
   L-Aspartate + Nicotinamide adenine dinucleotide phosphate → 2 H+ + Iminoaspartate + Nicotinamide adenine dinucleotide phosphate - reduced  (cytosol)
   Genes: JX_bin_13_GM000480
   Rhea 42444, 42445; KEGG R07407; MetaNetX MNXR96090

3. NAPRTase (rev), EC 2.4.2.11
   H+ + Nicotinate + 5-Phospho-alpha-D-ribose 1-diphosphate ⇌ Nicotinate D-ribonucleotide + Diphosphate  (cytosol)
   Genes: JX_bin_13_GM000691
   Rhea 13393, 13394; MetaNetX MNXR101910

Subsystem: Nicotinate and nicotinamide metabolism